2024225.0 (lanl/friendlyNets): Riboflavin metabolism
Organism: Prevotella sp. P5-108
10 reactions and 5 genes.
The model file names no subsystems; reactions are grouped by the subsystem or pathway that their identifiers have in BiGG, VMH, KEGG or MetaCyc, so a group may be only a fragment of its pathway.

1. D-ribulose 5-phosphate formate-lyase (L-3,4-dihydroxybutan-2-one 4-phosphate-forming) (rxn05040_c0), EC 4.1.99.12
   D-Ribulose5-phosphate -> Formate + 3-4-dihydroxy-2-butanone4-phosphate + H+  (cytosol)
   Genes: WP_094384725.1

2. 5-amino-6-(D-ribitylamino)uracil butanedionetransferase (rxn03080_c0), EC 2.5.1.78
   4--1-D-Ribitylamino-5-aminouracil + 3-4-dihydroxy-2-butanone4-phosphate -> 6-7-Dimethyl-8--1-D-ribityllumazine + 2 H2O + Phosphate + H+  (cytosol)
   Genes: WP_022309938.1

3. 6,7-Dimethyl-8-(1-D-ribityl)lumazine:6,7-dimethyl-8-(1-D-ribityl)lumazine 2,3-butanediyltransferase (rxn00048_c0), EC 2.5.1.9
   H+ + 2 6-7-Dimethyl-8--1-D-ribityllumazine -> Riboflavin + 4--1-D-Ribitylamino-5-aminouracil  (cytosol)
   Genes: WP_022311425.1

4. ATP:riboflavin 5'-phosphotransferase (rxn00392_c0), EC 2.7.1.26
   Riboflavin + ATP -> FMN + ADP + H+  (cytosol)
   Genes: WP_094466254.1

5. ATP:FMN adenylyltransferase (rxn00122_c0), EC 2.7.7.2
   ATP + FMN -> PPi + FAD  (cytosol)
   Genes: WP_094466254.1

6. GTP 7,8-8,9-dihydrolase (diphosphate-forming) (rxn00300_c0), EC 3.5.4.25
   3 H2O + GTP -> 2,5-Diamino-6-(5'-phosphoribosylamino)-4-pyrimidineone + PPi + Formate + 3 H+  (cytosol)
   Genes: WP_094384725.1

7. 2,5-Diamino-6-hydroxy-4-(5-phosphoribosylamino)-pyrimidine 2-aminohydrolase (rxn02475_c0), EC 3.5.4.26
   H2O + H+ + 2,5-Diamino-6-(5'-phosphoribosylamino)-4-pyrimidineone -> 5-Amino-6--5-phosphoribosylaminouracil + NH3  (cytosol)
   Genes: WP_094465959.1

8. 5-amino-6-(5-phosphoribitylamino)uracil:NADP+ 1'-oxidoreductase (rxn02474_c0), EC 1.1.1.193
   5-Amino-6--5-phosphoribitylaminouracil + NADP <-> NADPH + H+ + 5-Amino-6--5-phosphoribosylaminouracil  (cytosol)
   Genes: WP_094465959.1

9. 2,5-diamino-6-(5-phospho-D-ribitylamino)pyrimidin-4(3H)-one:NAD+ 1'-oxidoreductase (rxn10504_c0), EC 1.1.1.302
   NADH + H+ + 2,5-Diamino-6-(5'-phosphoribosylamino)-4-pyrimidineone -> NAD + 2,5-diamino-6-ribitylamino-4(3H)-pyrimidinone 5'-phosphate  (cytosol)

10. 2,5-diamino-6-ribitylamino-4(3H)-pyrimidinone 5'-phosphate deaminase (rxn10506_c0), EC 3.5.4.-
   2,5-diamino-6-ribitylamino-4(3H)-pyrimidinone 5'-phosphate + H2O + H+ -> NH3 + 5-Amino-6--5-phosphoribitylaminouracil  (cytosol)
   Genes: WP_094465959.1